Organism: Buchnera aphidicola str. APS (Acyrthosiphon pisum)
Category: Metabolite Pathway / Metabolic
Propagated by homology from SMP0002093

Summary:
NAD kinase is required for converting NAD to NADP in various organisms such as groups of archaea, eubacteria and eukaryotes. For example, NAD kinase has shown its important role for the growth in Salmonella enterica and the importance in E.coli. NADP can be converted back to NAD via facilitation of alkaline phosphatase with water (hydroxylation).

Pathway: NAD Phosphorylation and Dephosphorylation (SMP0356767)